Drug metabolism in Escherichia coli STEC B2F1
Subsystem of AGORA2 Escherichia coli STEC B2F1, a genome-scale metabolic model of Escherichia coli STEC B2F1, version 2.01. It holds 185 reactions and 4 genes.

- 1-hydroxy S-ibuprofen-glucuronide + H2O → 1-hydroxy S-ibuprofen + D-glucuronate + H+ in the cytosol. 1-hydroxy S-ibuprofen beta-glucuronidase, encoded by 754084.3.1675_56.peg.
- 1-OH-midazolam-glucuronide + H2O → 1-OH-midazolam + D-glucuronate in the cytosol. 1-OH-midazolam-glucuronide beta-glucuronidase, encoded by 754084.3.1675_56.peg.
- 2-hydroxy-atorvastatin-acyl-glucuronide + H2O → 2-hydroxy-atorvastatin-acid / ortho-hydroxy-atorvastatin acid + D-glucuronate + H+ in the cytosol. 2-hydroxy-atorvastatin-acyl-glucuronide beta-glucuronidase, encoded by 754084.3.1675_56.peg.
- 2-hydroxy-atorvastatin-lactone-glucuronide + H2O → 2-hydroxy-atorvastatin-lactone / ortho-hydroxy-atorvastatin lactone + D-glucuronate in the cytosol. 2-hydroxy-atorvastatin-lactone-glucuronide beta-glucuronidase, encoded by 754084.3.1675_56.peg.
- 2-hydroxy S-ibuprofen-glucuronide + H2O → 2-hydroxy-S-ibuprofen + D-glucuronate + H+ in the cytosol. 2-hydroxy-S-ibuprofen beta-glucuronidase, encoded by 754084.3.1675_56.peg.
- 2-Hydroxy Carbamazepine Glucuronide + H2O → 2-Hydroxycarbamazepine + D-glucuronate in the cytosol. 2-Hydroxy Carbamazepine Glucuronide beta-glucuronidase, encoded by 754084.3.1675_56.peg.
- 2-Hydroxymetronidazole Glucuronide + H2O → 2-Hydroxymetronidazole + D-glucuronate in the cytosol. 2-Hydroxymetronidazole Glucuronide beta-glucuronidase, encoded by 754084.3.1675_56.peg.
- 3-hydroxy S-ibuprofen-glucuronide + H2O → 3-hydroxy S-ibuprofen + D-glucuronate + H+ in the cytosol. 3-hydroxy S-ibuprofen beta-glucuronidase, encoded by 754084.3.1675_56.peg.
- 3-Hydroxy Carbamazepine Glucuronide + H2O → 3-Hydroxycarbamazepine + D-glucuronate in the cytosol. 3-Hydroxy Carbamazepine Glucuronide beta-glucuronidase, encoded by 754084.3.1675_56.peg.
- 3-Hydroxydesloratadine Glucuronide + H2O → 3-Hydroxydesloratadine + D-glucuronate in the cytosol. 3-Hydroxydesloratadine Glucuronide beta-glucuronidase, encoded by 754084.3.1675_56.peg.
- 3-Hydroxy N-Desethylamiodarone Glucuronide (3-Hydroxy_MDEA_Glc) (M15) + H2O → 3-Hydroxy N-Desethylamiodarone (3-Hydroxy_MDEA) (M8) + D-glucuronate in the cytosol. 3-Hydroxy N-Desethylamiodarone Glucuronide (3-Hydroxy_MDEA_Glc) (M15) beta-glucuronidase, encoded by 754084.3.1675_56.peg.
- 3-Hydroxymorphinan O-Glucuronide + H2O → 3-Hydroxymorphinan + D-glucuronate in the cytosol. 3-Hydroxymorphinan O-Glucuronide beta-glucuronidase, encoded by 754084.3.1675_56.peg.
- 4-Dehydroxytempol 1-O-Glucuronide + H2O → 4-Dehydroxytempol + D-glucuronate + H+ in the cytosol. 4-Dehydroxytempol 1-O-Glucuronide beta-glucuronidase, encoded by 754084.3.1675_56.peg.
- 4-OH-midazolam-glucuronide + H2O → 4-OH-midazolam + D-glucuronate in the cytosol. 4-OH-midazolam-glucuronide beta-glucuronidase, encoded by 754084.3.1675_56.peg.
- 4-Hydroxydiclofenac Glucuronide + H2O → 4-Hydroxydiclofenac + D-glucuronate + H+ in the cytosol. 4-Hydroxydiclofenac Glucuronide beta-glucuronidase, encoded by 754084.3.1675_56.peg.
- 4-Hydroxybenzyl Ketoprofen Glucuronide + H2O → 4-Hydroxybenzyl Ketoprofen + D-glucuronate + H+ in the cytosol. 4-Hydroxybenzyl Ketoprofen Glucuronide beta-glucuronidase, encoded by 754084.3.1675_56.peg.
- 4-Hydroxy Levamisole Glucuronide + H2O → 4-Hydroxy Levamisole (M1) + D-glucuronate in the cytosol. 4-Hydroxy Levamisole Glucuronide beta-glucuronidase, encoded by 754084.3.1675_56.peg.
- 4-Hydroxymethamphetamine Glucuronide + H2O → 4-Hydroxymethamphetamine + D-glucuronate + H+ in the cytosol. 4-Hydroxymethamphetamine Glucuronide beta-glucuronidase, encoded by 754084.3.1675_56.peg.
- 4-Hydroxypropranolol Glucuronide + H2O → 4-Hydroxypropanolol + D-glucuronate in the cytosol. 4-Hydroxypropranolol Glucuronide beta-glucuronidase, encoded by 754084.3.1675_56.peg.
- 4-Hydroxy Triazolam Glucuronide + H2O → 4-Hydroxytriazolam + D-glucuronate in the cytosol. 4-Hydroxy Triazolam Glucuronide beta-glucuronidase, encoded by 754084.3.1675_56.peg.
- 4-Hydroxyvoriconazole Glucuronide + H2O → 4-Hydroxyvoriconazole + D-glucuronate + H+ in the cytosol. 4-Hydroxyvoriconazole Glucuronide beta-glucuronidase, encoded by 754084.3.1675_56.peg.
- 5,6-Dihydro-5-fluorouracil + NADP+ ⇌ 5-Fluorouracil + H+ + NADPH in the cytosol. Dihydrouracil Dehydrogenase (NADP) (5,6-dihydro-fluorouracil), encoded by 754084.3.2245_36.peg.
- 5-hydroxy-fluvastatin-glucuronide + H2O → 5-hydroxy-fluvastatin + D-glucuronate in the cytosol. 5-hydroxy-fluvastatin-glucuronide beta-glucuronidase, encoded by 754084.3.1675_56.peg.
- 5-Hydroxy-Sulfapyridine-O-Glucuronide + H2O → 5-Hydroxy-Sulfapyridine + D-glucuronate + H+ in the cytosol. 5-Hydroxy-Sulfapyridine-O-Glucuronide beta-glucuronidase, encoded by 754084.3.1675_56.peg.
- 6-beta-OH-gliclazide-glucuronide + H2O → 6-beta-OH-gliclazide + D-glucuronate in the cytosol. 6-beta-OH-gliclazide-glucuronide beta-glucuronidase, encoded by 754084.3.1675_56.peg.
- 6-hydroxy-fluvastatin-glucuronide + H2O → 6-hydroxy-fluvastatin + D-glucuronate in the cytosol. 6-hydroxy-fluvastatin-glucuronide beta-glucuronidase, encoded by 754084.3.1675_56.peg.
- 7-beta-OH-gliclazide-glucuronide + H2O → 7-beta-OH-gliclazide + D-glucuronate in the cytosol. 7-beta-OH-gliclazide beta-glucuronidase, encoded by 754084.3.1675_56.peg.
- 7-hydroxy-Efavirenz Glucuronide + H2O → 7-hydroxy-Efavirenz + D-glucuronate + H+ in the cytosol. 7-hydroxy-Efavirenz Glucuronide beta-glucuronidase, encoded by 754084.3.1675_56.peg.
- 8,14-Dihydroxyefavirenz Glucuronide + H2O → 8,14-Dihydroxyefavirenz + D-glucuronate + H+ in the cytosol. 8 14-Dihydroxyefavirenz Glucuronide beta-glucuronidase, encoded by 754084.3.1675_56.peg.
- 8-hydroxy-Efavirenz Glucuronide + H2O → 8-hydroxy-Efavirenz + D-glucuronate + H+ in the cytosol. 8-hydroxy-Efavirenz Glucuronide beta-glucuronidase, encoded by 754084.3.1675_56.peg.
- 5-Aminosalicylic Acid (Mesalamine) + Acetyl-CoA → N-Acetyl-5-Aminosalicylic Acid + CoA in the cytosol. 5-aminosalicylic acid acetylation, encoded by 754084.3.1496_48.peg.
- Acetaminophen glucuronide + H2O → acetaminophen/ paracetamol + D-glucuronate in the cytosol. Acetaminophen glucuronide beta-glucuronidase, encoded by 754084.3.1675_56.peg.
- Acetaminophen Glucuronide + H2O → acetaminophen/ paracetamol + D-glucuronate in the cytosol. Acetaminophen Glucuronide beta-glucuronidase, encoded by 754084.3.1675_56.peg.
- Acetyl 4-Aminobenzoylglycine Glucuronide + H2O → Acetyl 4-Aminobenzoylglycine + D-glucuronate in the cytosol. Acetyl 4-Aminobenzoylglycine Glucuronide beta-glucuronidase, encoded by 754084.3.1675_56.peg.
- O2 [periplasm] + R788 (Fostamatinib) [periplasm] → CO2 [periplasm] + H+ [cytosol] + phosphate [cytosol] + R406 [periplasm]. Glycerone Phosphate Phosphohydrolase (Fostamatinib), periplasmatic, no gene assigned.
- 4-Hydroxyalprazolam Glucuronide + H2O → 4-Hydroxyalprazolam + D-glucuronate in the cytosol. 4-Hydroxyalprazolam Glucuronide beta-glucuronidase, encoded by 754084.3.1675_56.peg.
- Alpha-Hydroxyalprazolam Glucuronide + H2O → Alpha-Hydroxyalprazolam + D-glucuronate in the cytosol. Alpha-Hydroxyalprazolam Glucuronide beta-glucuronidase, encoded by 754084.3.1675_56.peg.
- Desmethylalfentanil Glucuronide (AM14 Glucuronide) + H2O → Desmethylalfentanil (AM14) + D-glucuronate + H+ in the cytosol. Desmethylalfentanil Glucuronide (AM14 Glucuronide) beta-glucuronidase, encoded by 754084.3.1675_56.peg.
- AM1c-glucuronide (cyclosporine) + H2O → AM1c (cyclosporine) + D-glucuronate in the cytosol. AM1c-glucuronide (cyclosporine) beta-glucuronidase, encoded by 754084.3.1675_56.peg.
- N-(4-Hydroxyphenyl)Propanamide Glucuronide (AM5 Glucuronide) + H2O → N-(4-Hydroxyphenyl)Propanamide (AM5) + D-glucuronate + H+ in the cytosol. N-(4-Hydroxyphenyl)Propanamide Glucuronide (AM5 Glucuronide) beta-glucuronidase, encoded by 754084.3.1675_56.peg.
- Desmethylnoralfentanil Glucuronide (AM6 Glucuronide) + H2O → Desmethylnoralfentanil (AM6) + D-glucuronate + H+ in the cytosol. Desmethylnoralfentanil Glucuronide (AM6 Glucuronide) beta-glucuronidase, encoded by 754084.3.1675_56.peg.
- Carboxylamiodarone Glucuronide (M19) + H2O → Carboxylamiodarone (M12) + D-glucuronate + H+ in the cytosol. Carboxylamiodarone Glucuronide (M19) beta-glucuronidase, encoded by 754084.3.1675_56.peg.
- Amiodarone Glucuronide (M16) + H2O → Amiodarone + D-glucuronate + H+ in the cytosol. Amiodarone Glucuronide (M16) beta-glucuronidase, encoded by 754084.3.1675_56.peg.
- Amantadine M6 Glucuronide + H2O → Oxidation Product Of M3 M6 + D-glucuronate in the cytosol. Amantadine M6 Glucuronide beta-glucuronidase, encoded by 754084.3.1675_56.peg.
- 4-Aminobenzoylglycine Glucuronide + H2O → 4-Aminobenzoylglycine + D-glucuronate in the cytosol. 4-Aminobenzoylglycine Glucuronide beta-glucuronidase, encoded by 754084.3.1675_56.peg.
- atorvastatin-acyl-glucuronide / G2 → atorvastatin-lactone + D-glucuronate in the cytosol. atorvastatin-acyl-glucuronide / G2 beta-glucuronidase, encoded by 754084.3.1675_56.peg.
- atorvastatin-ether-glucuronide -G1 + 2 H2O → atorvastatin-acid + 2 D-glucuronate in the cytosol. atorvastatin-ether-glucuronide -G1 beta-glucuronidase, encoded by 754084.3.1675_56.peg.
- atorvastatin-lactone-ether-glucuronide / G3 + H2O → atorvastatin-lactone + D-glucuronate in the cytosol. atorvastatin-lactone-ether-glucuronide / G3 beta-glucuronidase, encoded by 754084.3.1675_56.peg.
- Bis-(P-Hydroxy-Phenyl)-Pyridyl-2-Methane Glucuronide + H2O → (Bis-(P-Hydroxyphenyl)-Pyridyl-2-Methane + D-glucuronate + H+ in the cytosol. Bis-(P-Hydroxy-Phenyl)-Pyridyl-2-Methane Glucuronide beta-glucuronidase, encoded by 754084.3.1675_56.peg.
- BILR M10 + H2O → BILR 355 + D-glucuronate + H+ in the cytosol. BILR M10 beta-glucuronidase, encoded by 754084.3.1675_56.peg.
- BILR M12 + H2O → BILR M7 + D-glucuronate + H+ in the cytosol. BILR M12 beta-glucuronidase, encoded by 754084.3.1675_56.peg.
- BILR M15 + H2O → BILR M14 + D-glucuronate + H+ in the cytosol. BILR M15 beta-glucuronidase, encoded by 754084.3.1675_56.peg.
- BILR M16 + H2O → BILR 355 + D-glucuronate + H+ in the cytosol. BILR M16 beta-glucuronidase, encoded by 754084.3.1675_56.peg.
- Bosentan Glucuronide + H2O → Bosentan + D-glucuronate + H+ in the cytosol. Bosentan Glucuronide beta-glucuronidase, encoded by 754084.3.1675_56.peg.
- Benzoic Acid Glucuronide + H2O → benzoate + D-glucuronate + H+ in the cytosol. Benzoic Acid Glucuronide beta-glucuronidase, encoded by 754084.3.1675_56.peg.
- Chloramphenicol [periplasm] + H+ [cytosol] + NADPH [cytosol] ⇌ H2O [cytosol] + NADP+ [cytosol] + Nitrosochloramphenicol [periplasm]. Chloramphenicol Microbiota nitroreduction, periplasmatic, no gene assigned.
- S-carboxy ibuprofen glucuronide + H2O → S-carboxy ibuprofen + D-glucuronate + H+ in the cytosol. S-carboxy ibuprofen beta-glucuronidase, encoded by 754084.3.1675_56.peg.
- Carbamazepine Glucuronide + H2O → Carbamazepine + D-glucuronate in the cytosol. Carbamazepine Glucuronide beta-glucuronidase, encoded by 754084.3.1675_56.peg.
- 4 H+ [cytosol] + 0.5 O2 [cytosol] + Ubiquinol-8 [cytosol] → H2O [cytosol] + 4 H+ [periplasm] + Ubiquinone-8 [cytosol]. Cytochrome Cbb3 oxidase (Ubiquinol), periplasmatic, no gene assigned.
- CD6168 Glucuronide + H2O → CD6168 + D-glucuronate + 2 H+ in the cytosol. CD6168 Glucuronide beta-glucuronidase, encoded by 754084.3.1675_56.peg.
- Chloramphenicol 3-Glucuronide + H2O → Chloramphenicol + D-glucuronate in the cytosol. Chloramphenicol 3-Glucuronide beta-glucuronidase, encoded by 754084.3.1675_56.peg.
- Carboxycelecoxib Glucuronide + H2O → Carboxycelecoxib + D-glucuronate + H+ in the cytosol. Carboxycelecoxib Glucuronide beta-glucuronidase, encoded by 754084.3.1675_56.peg.
- Celecoxib Glucuronide + H2O → Celecoxib + D-glucuronate in the cytosol. Celecoxib Glucuronide beta-glucuronidase, encoded by 754084.3.1675_56.peg.
- Clopidogrel Acyl-Beta-D-Glucuronide + H2O → Clopidogrel Carboxylic Acid + D-glucuronate in the cytosol. Clopidogrel Acyl-Beta-D-Glucuronide beta-glucuronidase, encoded by 754084.3.1675_56.peg.
- cerivastatin-M1-glucuronide + H2O → cerivastatin-M1 + D-glucuronate in the cytosol. cerivastatin-M1-glucuronide beta-glucuronidase, encoded by 754084.3.1675_56.peg.
- cerivastatin-M23-glucuronide + H2O → cerivastatin-M23 + D-glucuronate in the cytosol. cerivastatin-M23-glucuronide beta-glucuronidase, encoded by 754084.3.1675_56.peg.
- Clonazepam [periplasm] + 3 H+ [cytosol] + 3 NADPH [cytosol] ⇌ 7-Aminoclonazepam [periplasm] + 2 H2O [cytosol] + 3 NADP+ [cytosol]. Clonazepam Microbiota nitroreduction, periplasmatic, no gene assigned.
- Deaminated Amiodarone Glucuronide (M14) + H2O → Deaminated Amiodarone (M5) + D-glucuronate in the cytosol. Deaminated Amiodarone Glucuronide (M14) beta-glucuronidase, encoded by 754084.3.1675_56.peg.
- Diclofenac Acyl Glucuronide + H2O → Diclofenac + D-glucuronate + H+ in the cytosol. Diclofenac Acyl Glucuronide beta-glucuronidase, encoded by 754084.3.1675_56.peg.
- Di-N-Desethylamiodarone Glucuronide Conjugate (DDEA_Glc) + H2O → Di-N-Desethylamiodarone (DDEA) + D-glucuronate in the cytosol. Di-N-Desethylamiodarone Glucuronide Conjugate (DDEA_Glc) beta-glucuronidase, encoded by 754084.3.1675_56.peg.
- Desmethylastemozole Glucuronide + H2O → Desmethylastemizole + D-glucuronate in the cytosol. Desmethylastemozole Glucuronide beta-glucuronidase, encoded by 754084.3.1675_56.peg.
- Digoxin 16-Glucuronide + H2O → Digoxin + D-glucuronate + H+ in the cytosol. Digoxin 16-Glucuronide beta-glucuronidase, encoded by 754084.3.1675_56.peg.
- Deleobuvir Glucuronide + H2O → Deleobuvir + D-glucuronate + 2 H+ in the cytosol. Deleobuvir Glucuronide beta-glucuronidase, encoded by 754084.3.1675_56.peg.
- Donepezil Metabolite M11 + H2O → 6-O-Desmethyldonepezil + D-glucuronate in the cytosol. Donepezil Metabolite M11 beta-glucuronidase, encoded by 754084.3.1675_56.peg.
- Donepezil Metabolite M12 + H2O → 5-O-Desmethyl Donepezil + D-glucuronate in the cytosol. Donepezil Metabolite M12 beta-glucuronidase, encoded by 754084.3.1675_56.peg.
- Donepezil Metabolite M13 + H2O → Donepezil Metabolite M9 + D-glucuronate in the cytosol. Donepezil Metabolite M13 beta-glucuronidase, encoded by 754084.3.1675_56.peg.
- Donepezil Metabolite M14 + H2O → Donepezil Metabolite M9 + D-glucuronate in the cytosol. Donepezil Metabolite M14 beta-glucuronidase, encoded by 754084.3.1675_56.peg.
- Etravarine Dihydroxylated Glucuronide + H2O → Etravarine Dihydroxylated (M4, M5, M6) + D-glucuronate + H+ in the cytosol. Etravarine Dihydroxylated Glucuronide beta-glucuronidase, encoded by 754084.3.1675_56.peg.
- Dihydroxyvoriconazole Glucuronide + H2O → Dihydroxyvoriconazole + D-glucuronate + H+ in the cytosol. Dihydroxyvoriconazole Glucuronide beta-glucuronidase, encoded by 754084.3.1675_56.peg.
- Dextrorphan O-Glucuronide + H2O → Dextrorphan + D-glucuronate + H+ in the cytosol. Dextrorphan O-Glucuronide beta-glucuronidase, encoded by 754084.3.1675_56.peg.
- Efavirenz Glucuronide + H2O → Efavirenz + D-glucuronate + H+ in the cytosol. Efavirenz Glucuronide beta-glucuronidase, encoded by 754084.3.1675_56.peg.
- Eltrombopag Glucuronide (M2) + H2O → Eltrombopag + D-glucuronate + H+ in the cytosol. Eltrombopag Glucuronide (M2) beta-glucuronidase, encoded by 754084.3.1675_56.peg.
- Eltrombopag M4 (Glucuronide Conjugate) + H2O → D-glucuronate + H+ + Sb_Y (Intermediate Of M4) in the cytosol. Eltrombopag M4 (Glucuronide Conjugate) beta-glucuronidase, encoded by 754084.3.1675_56.peg.
- 17beta-estradiol 3-glucosiduronic acid + H2O → Estradiol c + D-glucuronate + H+ in the cytosol. Estradiol-17-glucuronide beta-glucuronidase, encoded by 754084.3.1675_56.peg.
- 16-Glucuronide-estriol + H2O → Estriol c + D-glucuronate + H+ in the cytosol. Estriol-16-glucuronide beta-glucuronidase, encoded by 754084.3.1675_56.peg.
- estrone 3-glucosiduronic acid + H2O → Estrone cytosol + D-glucuronate + H+ in the cytosol. Estrone-3-glucuronide beta-glucuronidase, encoded by 754084.3.1675_56.peg.
- Ezetimibe Glucuronide + H2O → Ezetimibe + D-glucuronate in the cytosol. Ezetimibe Glucuronide beta-glucuronidase, encoded by 754084.3.1675_56.peg.
- 5-Fluorocytosine + H2O + H+ → 5-Fluorouracil + Ammonium in the cytosol. Cytosine Deaminase (5-Fluorocytosine), encoded by 754084.3.184.peg.
- 5-Fluorocytosine + H2O + H+ → 5-Fluorouracil + Ammonium in the periplasm. Cytosine Deaminase (5-Fluorocytosine), periplasmatic, no gene assigned.
- fluvstatin-glucuronide + H2O → fluvastatin + D-glucuronate in the cytosol. fluvstatin-glucuronide beta-glucuronidase, encoded by 754084.3.1675_56.peg.
- des-isopropyl-dihydro-fluvastatin-tetranor-glucuronide + H2O → des-isopropyl-dihydro-fluvastatin-tetranor + D-glucuronate in the cytosol. des-isopropyl-dihydro-fluvastatin-tetranor-glucuronide beta-glucuronidase, encoded by 754084.3.1675_56.peg.
- Galantamine Glucuronide + H2O → D-glucuronate + Galantamine in the cytosol. Galantamine Glucuronide beta-glucuronidase, encoded by 754084.3.1675_56.peg.
- Gemfibrozil 1-O-Beta-Glucuronide + H2O → D-glucuronate + Gemfibrozil + H+ in the cytosol. Gemfibrozil 1-O-Beta-Glucuronide beta-glucuronidase, encoded by 754084.3.1675_56.peg.
- M3 Glucuronide + H2O → D-glucuronate + Gemfibrozil M3 (Benzoic Acid Metabolite) + H+ in the cytosol. M3 Glucuronide beta-glucuronidase, encoded by 754084.3.1675_56.peg.
- M2 Glucuronide + H2O → D-glucuronate + Gemfibrozil M2 (Benzyl Alcohol Metabolite) + H+ in the cytosol. M2 Glucuronide beta-glucuronidase, encoded by 754084.3.1675_56.peg.
- M1 Glucuronide + H2O → D-glucuronate + Gemfibrozil M1 (4-Ring Hydroxylated Metabolite) + H+ in the cytosol. M1 Glucuronide beta-glucuronidase, encoded by 754084.3.1675_56.peg.
- glucuronide-thiomethyl-acetaminophen conjugate + H2O → D-glucuronate + thiomethyl-conjugate-acetaminophen in the cytosol. glucuronide-thiomethyl-acetaminophen conjugate beta-glucuronidase, encoded by 754084.3.1675_56.peg.
- ATP [cytosol] + H2O [cytosol] + potassium [periplasm] → ADP [cytosol] + H+ [periplasm] + potassium [cytosol] + phosphate [cytosol]. H+/K+ Gastric/Non-Gastric P-ATPase And ABC ATPase, periplasmatic (EC 3.6.3.10, 3.6.3.12), no gene assigned.
- H2O + Hesperetin 3,7-Diglucuronide → D-glucuronate + Hesperetin 7-O-Glucuronide (Aglycone Of Hesperidin) in the cytosol. Hesperetin 3 7-Diglucuronide beta-glucuronidase, encoded by 754084.3.1675_56.peg.
- H2O + Hesperetin 7-O-Glucuronide (Aglycone Of Hesperidin) → D-glucuronate + Hesperetin in the cytosol. Hesperetin 7-O-Glucuronide (Aglycone Of Hesperidin) beta-glucuronidase, encoded by 754084.3.1675_56.peg.
- H2O + Hesperetin 3,7-Diglucuronide → D-glucuronate + Hesperetin 3-O-Glucuronide (Aglycone Of Hesperidin) in the cytosol. Hesperetin 3 7-Diglucuronide beta-glucuronidase, encoded by 754084.3.1675_56.peg.
- H2O + Hesperetin 3-O-Glucuronide (Aglycone Of Hesperidin) → D-glucuronate + Hesperetin in the cytosol. Hesperetin 3-O-Glucuronide (Aglycone Of Hesperidin) beta-glucuronidase, encoded by 754084.3.1675_56.peg.
- H2O + Hesperetin 3-O-Glucuronide 7-Sulfate → D-glucuronate + H+ + Hesperetin 7-O-Sulfate in the cytosol. Hesperetin 3-O-Glucuronide 7-Sulfate beta-glucuronidase, encoded by 754084.3.1675_56.peg.
- H2O + Hesperetin 7-O-Glucuronide 3-Sulfate → D-glucuronate + H+ + Hesperetin 3-O-Sulfate in the cytosol. Hesperetin 7-O-Glucuronide 3-Sulfate beta-glucuronidase, encoded by 754084.3.1675_56.peg.
- H2O + ibuprofen acyl glucuronide → D-glucuronate + H+ + ibuprofen-S in the cytosol. ibuprofen acyl glucuronide beta-glucuronidase, encoded by 754084.3.1675_56.peg.
- H2O + Indomethacin Glucuronide → D-glucuronate + H+ + Indomethacin in the cytosol. Indomethacin Glucuronide beta-glucuronidase, encoded by 754084.3.1675_56.peg.
- H2O + Indanyl Glucuronide M1 → D-glucuronate + H+ + Indinavir in the cytosol. Indanyl Glucuronide M1 beta-glucuronidase, encoded by 754084.3.1675_56.peg.
- Acetyl-CoA + Isoniazid ⇌ N-Acetylisoniazid + CoA in the cytosol. 5-aminosalicylic acid acetylation, encoded by 754084.3.1496_48.peg.
- H2O + Isosorbide 5-Mononitrate 2-Beta-D-Glucuronide → D-glucuronate + Isosorbide 5-Mononitrate in the cytosol. Isosorbide 5-Mononitrate 2-Beta-D-Glucuronide beta-glucuronidase, encoded by 754084.3.1675_56.peg.
- H2O + Ketoprofen Glucuronide → D-glucuronate + H+ + Ketoprofen (2-(3-Benzoylphenyl)Propionic Acid) in the cytosol. Ketoprofen Glucuronide beta-glucuronidase, encoded by 754084.3.1675_56.peg.
- H2O + Losartan-N1-glucuronide → D-glucuronate + H+ + Losartan in the cytosol. Losartan-N1-glucuronide beta-glucuronidase, encoded by 754084.3.1675_56.peg.
- H2O + Losartan-M4 (glucuronide derivative) → D-glucuronate + H+ + Losartan-E3174/ losartan-M6 in the cytosol. Losartan-M4 (glucuronide derivative) beta-glucuronidase, encoded by 754084.3.1675_56.peg.
- H2O + Losartan-N2-glucuronide / Losartan-M7 → D-glucuronate + H+ + Losartan in the cytosol. Losartan-N2-glucuronide / Losartan-M7 beta-glucuronidase, encoded by 754084.3.1675_56.peg.
- H2O + Midazolam-Glucuronide → D-glucuronate + H+ + Midazolam in the cytosol. Midazolam-glucuronide beta-glucuronidase, encoded by 754084.3.1675_56.peg.
- H2O + Midazolam Glucuronide → D-glucuronate + Midazolam in the cytosol. Midazolam Glucuronide beta-glucuronidase, encoded by 754084.3.1675_56.peg.
- H2O + Misonidazole Glucuronide → D-glucuronate + Misonidazole in the cytosol. Misonidazole Glucuronide beta-glucuronidase, encoded by 754084.3.1675_56.peg.
- H2O + Morphine 3-Glucuronide → D-glucuronate + H+ + Morphine in the cytosol. Morphine 3-Glucuronide beta-glucuronidase, encoded by 754084.3.1675_56.peg.
- H2O + Morphine 6-Glucuronide → D-glucuronate + H+ + Morphine in the cytosol. Morphine 6-Glucuronide beta-glucuronidase, encoded by 754084.3.1675_56.peg.
- H2O + Metronidazole Beta-D-Glucuronide → D-glucuronate + Metronidazole in the cytosol. Metronidazole Beta-D-Glucuronide beta-glucuronidase, encoded by 754084.3.1675_56.peg.
- H2O + Nisoldipine (M5) Glucuronide → D-glucuronate + H+ + Nisoldipine (M5) in the cytosol. Nisoldipine (M5) Glucuronide beta-glucuronidase, encoded by 754084.3.1675_56.peg.
- H2O + H+ + Norverapamil Glucuronide → D-glucuronate + Norverapamil in the cytosol. Norverapamil Glucuronide beta-glucuronidase, encoded by 754084.3.1675_56.peg.
- Norverapamil [cytosol] → Norverapamil [periplasm]. beta-glucuronidase reaction product export Norverapamil, periplasmatic, no gene assigned.
- 3 H+ [periplasm] + 3 NADPH [cytosol] + Nitrazepam, Benzalin, Neozepam [periplasm] ⇌ 7-Amino Nitrozepam [periplasm] + 2 H2O [periplasm] + 3 NADP+ [cytosol]. Nitrazepam Microbiota nitroreduction, periplasmatic, no gene assigned.
- N-Hydroxylated Phenacetin Glucuronide + H2O → N-Hydroxylated Phenacetin + D-glucuronate in the cytosol. N-Hydroxylated Phenacetin Glucuronide beta-glucuronidase, encoded by 754084.3.1675_56.peg.
- H2O + O-Desmethylepigalantamine Glucuronide → D-glucuronate + O-Desmethylepigalantamine in the cytosol. O-Desmethylepigalantamine Glucuronide beta-glucuronidase, encoded by 754084.3.1675_56.peg.
- H2O + O-Desmethylgalantamine Glucuronide → D-glucuronate + O-Desmethylgalantamine in the cytosol. O-Desmethylgalantamine Glucuronide beta-glucuronidase, encoded by 754084.3.1675_56.peg.
- H2O + Etravarine Monohydroxylated Glucuronide (M7) → D-glucuronate + H+ + Etravarine Monohydroxylated (M1, M2, M3) in the cytosol. Etravarine Monohydroxylated Glucuronide (M7) beta-glucuronidase, encoded by 754084.3.1675_56.peg.
- H2O + Phenobarbital O-Glucuronide → D-glucuronate + P-Hydroxyphenobarbital in the cytosol. Phenobarbital O-Glucuronide beta-glucuronidase, encoded by 754084.3.1675_56.peg.
- H2O + 3-(3-Hydroxyphenyl)Propionate Glucuronide → D-glucuronate + p-hydroxyphenylpropionic acid in the cytosol. 3-(3-Hydroxyphenyl)Propionate Glucuronide beta-glucuronidase, encoded by 754084.3.1675_56.peg.
- H2O + Phenacetin Glucuronide → N-Hydroxylated Phenacetin + D-glucuronate in the cytosol. Phenacetin Glucuronide beta-glucuronidase, encoded by 754084.3.1675_56.peg.
- H2O + Probenecid Acyl Beta-D-Glucuronide → D-glucuronate + H+ + Probenecid in the cytosol. Probenecid Acyl Beta-D-Glucuronide beta-glucuronidase, encoded by 754084.3.1675_56.peg.
- H2O + Prontosil Glucuronide → D-glucuronate + Prontosil in the cytosol. Prontosil Glucuronide beta-glucuronidase, encoded by 754084.3.1675_56.peg.
- H2O + Propranolol Glucuronide → D-glucuronate + Propranolol in the cytosol. Propranolol Glucuronide beta-glucuronidase, encoded by 754084.3.1675_56.peg.
- H2O + Paroxetine Mii Glucuronide → D-glucuronate + H+ + Paroxetine Mii in the cytosol. Paroxetine Mii Glucuronide beta-glucuronidase, encoded by 754084.3.1675_56.peg.
- H2O + Paroxetine Mi Glucuronide → D-glucuronate + H+ + Paroxetine Mi in the cytosol. Paroxetine Mi Glucuronide beta-glucuronidase, encoded by 754084.3.1675_56.peg.
- 2 H2O + pitavastatin-glucuronide → 2 D-glucuronate + 2 H+ + pitavastatin in the cytosol. pitavastatin-glucuronide beta-glucuronidase, encoded by 754084.3.1675_56.peg.
- H2O + pravastatin glucuronide → D-glucuronate + pravastatin in the cytosol. pravastatin glucuronide beta-glucuronidase, encoded by 754084.3.1675_56.peg.
- H2O + Lactam N-Glucuronide Of R406 → D-glucuronate + H+ + R406 in the cytosol. Lactam N-Glucuronide Of R406 beta-glucuronidase, encoded by 754084.3.1675_56.peg.
- H2O + Glucuronide R529 → D-glucuronate + H+ + R529 in the cytosol. Glucuronide R529 beta-glucuronidase, encoded by 754084.3.1675_56.peg.
- H2O + regorafenib-N-ß-glucuronide → D-glucuronate + H+ + Regorafenib in the cytosol. Regorafenib-glucuronide beta-glucuronidase, encoded by 754084.3.1675_56.peg.
- H2O + Repaglinide Acyl-Beta-D-Glucuronide → D-glucuronate + H+ + Repaglinide in the cytosol. Repaglinide Acyl-Beta-D-Glucuronide beta-glucuronidase, encoded by 754084.3.1675_56.peg.
- H2O + SKF 104557 Carbamyl Glucuronide → CO2 + D-glucuronate + H+ + SKF 104557 (N-Despropyl Ropinirole) in the cytosol. SKF 104557 Carbamyl Glucuronide beta-glucuronidase, encoded by 754084.3.1675_56.peg.
- H2O + SKF 96990 Glucuronide → D-glucuronate + SKF 96990 in the cytosol. SKF 96990 Glucuronide beta-glucuronidase, encoded by 754084.3.1675_56.peg.
- H2O + SKF 89124 Glucuronide → D-glucuronate + Hydroxy Ropinirole in the cytosol. SKF 89124 Glucuronide beta-glucuronidase, encoded by 754084.3.1675_56.peg.
- 2 H2O + rosuvastatin-glucuronide → 2 D-glucuronate + 2 H+ + rosuvastatin in the cytosol. rosuvastatin-glucuronide beta-glucuronidase, encoded by 754084.3.1675_56.peg.
- R-6-Hydroxywarfarin Glucuronate + H2O → R-6-Hydroxywarfarin + D-glucuronate + 2 H+ in the cytosol. R-6-Hydroxywarfarin Glucuronate beta-glucuronidase, encoded by 754084.3.1675_56.peg.
- R-7-Hydroxy Warfarin Glucuronate + H2O → R-7-Hydroxywarfarin + D-glucuronate + 2 H+ in the cytosol. R-7-Hydroxy Warfarin Glucuronate beta-glucuronidase, encoded by 754084.3.1675_56.peg.
- R-8-Hydroxywarfarin Glucuronate + H2O → R-8-Hydroxywarfarin + D-glucuronate + 2 H+ in the cytosol. R-8-Hydroxywarfarin Glucuronate beta-glucuronidase, encoded by 754084.3.1675_56.peg.
- H2O + SCH 488128 → Ezetimibe + D-glucuronate in the cytosol. SCH 488128 beta-glucuronidase, encoded by 754084.3.1675_56.peg.
- H2O + SCH 57871 Glucuronide → D-glucuronate + SCH 57871 in the cytosol. SCH 57871 Glucuronide beta-glucuronidase, encoded by 754084.3.1675_56.peg.
- 2-Demethylmenaquinol 8 [cytosol] + selenate [periplasm] → 2-Demethylmenaquinone 8 [cytosol] + H2O [periplasm] + selenite [periplasm]. Selenate reductase (2-demethylmenaquinone), periplasmatic, no gene assigned.
- Menaquinol 8 [cytosol] + selenate [periplasm] → H2O [periplasm] + Menaquinone 8 [cytosol] + selenite [periplasm]. Selenate reductase (Menaquinol), periplasmatic, no gene assigned.
- H2O + Nw 1689 Acyl Glucuronide → D-glucuronate + H+ + Nw 1689 (N-Dealkylated Safinamide) in the cytosol. Nw 1689 Acyl Glucuronide beta-glucuronidase, encoded by 754084.3.1675_56.peg.
- H2O + Sulfathiazole Glucuronide → D-glucuronate + Sulfathiazole in the cytosol. Sulfathiazole Glucuronide beta-glucuronidase, encoded by 754084.3.1675_56.peg.
- H2O + simvastatin-acyl-glucuronide → D-glucuronate + H+ + simvastatin dihydroxy acid form in the cytosol. simvastatin-acyl-glucuronide beta-glucuronidase, encoded by 754084.3.1675_56.peg.
- H2O + 2-Sulfamoylacetylphenol Glucuronide → D-glucuronate + H+ + 2-Sulfamoylacetylphenol in the cytosol. 2-Sulfamoylacetylphenol Glucuronide beta-glucuronidase, encoded by 754084.3.1675_56.peg.
- H2O + SN38 glucuronide → D-glucuronate + H+ + SN-38 in the cytosol. SN38 glucuronide beta-glucuronidase, encoded by 754084.3.1675_56.peg.
- H2O + Sulfinpyrazone Glucuronide → D-glucuronate + Sulfinpyrazone in the cytosol. Sulfinpyrazone Glucuronide beta-glucuronidase, encoded by 754084.3.1675_56.peg.
- H2O + Sulfinpyrazone Sulfone Glucuronide → D-glucuronate + Sulfinpyrazone Sulfone in the cytosol. Sulfinpyrazone Sulfone Glucuronide beta-glucuronidase, encoded by 754084.3.1675_56.peg.
- H2O + Sitagliptin M3 (Ether Glucuronide Conjugate Of A Hydroxylated Derivative) → D-glucuronate + Sitagliptin in the cytosol. Sitagliptin M3 (Ether Glucuronide Conjugate Of A Hydroxylated Derivative) beta-glucuronidase, encoded by 754084.3.1675_56.peg.
- H2O + H+ + Sitagliptin M4 (N-Carbomyl Glucuronide Conjugate) → CO2 + D-glucuronate + Sitagliptin in the cytosol. Sitagliptin M4 (N-Carbomyl Glucuronide Conjugate) beta-glucuronidase, encoded by 754084.3.1675_56.peg.
- S-4-Hydroxywarfarin Glucuronate + H2O → S-4-Hydroxywarfarin + D-glucuronate + 2 H+ in the cytosol. S-4-Hydroxywarfarin Glucuronate beta-glucuronidase, encoded by 754084.3.1675_56.peg.
- S-6-Hydroxywarfarin Glucuronate + H2O → S-6-Hydroxywarfarin + D-glucuronate + 2 H+ in the cytosol. S-6-Hydroxywarfarin Glucuronate beta-glucuronidase, encoded by 754084.3.1675_56.peg.
- H2O + N-(2-Methyl-3-Chlorophenyl)-Anthranilic Acid → D-glucuronate + H+ + Tolfenamic Acid in the cytosol. N-(2-Methyl-3-Chlorophenyl)-Anthranilic Acid beta-glucuronidase, encoded by 754084.3.1675_56.peg.
- H2O + Troglitazone Glucuronide → D-glucuronate + Troglitazone in the cytosol. Troglitazone Glucuronide beta-glucuronidase, encoded by 754084.3.1675_56.peg.
- 2 H+ [periplasm] + NADH [cytosol] + NADP+ [cytosol] → 2 H+ [cytosol] + NAD+ [cytosol] + NADPH [cytosol]. NAD(P) transhydrogenase, periplasmatic (EC 1.6.1.1), no gene assigned.
- H2O + N-(2-Hydroxymethyl-3-Chlorophenyl)-Anthranilic Acid → D-glucuronate + H+ + Tolfenamic Acid 2 in the cytosol. N-(2-Hydroxymethyl-3-Chlorophenyl)-Anthranilic Acid beta-glucuronidase, encoded by 754084.3.1675_56.peg.
- H2O + N-(2-Hydroxymethyl-3-Chloro-4-Hydroxyphenyl)-Anthranilic Acid → D-glucuronate + H+ + Tolfenamic Acid 2A in the cytosol. N-(2-Hydroxymethyl-3-Chloro-4-Hydroxyphenyl)-Anthranilic Acid beta-glucuronidase, encoded by 754084.3.1675_56.peg.
- H2O + N-(2-Formyl-3-Chlorophenyl) Anthranilic Acid → D-glucuronate + H+ + Tolfenamic Acid 3 in the cytosol. N-(2-Formyl-3-Chlorophenyl) Anthranilic Acid beta-glucuronidase, encoded by 754084.3.1675_56.peg.
- H2O + Tolfenamic Acid M4A → D-glucuronate + H+ + Tolfenamic Acid 1A in the cytosol. Tolfenamic Acid M4A beta-glucuronidase, encoded by 754084.3.1675_56.peg.
- H2O + N-(2-Methyl-3- Chloro-4-Hydroxyphenyl)-Anthranilic Acid → D-glucuronate + H+ + Tolfenamic Acid 1A in the cytosol. N-(2-Methyl-3- Chloro-4-Hydroxyphenyl)-Anthranilic Acid beta-glucuronidase, encoded by 754084.3.1675_56.peg.
- H2O + Tolfenamic Acid M5A → D-glucuronate + Tolfenamic Acid 1B in the cytosol. Tolfenamic Acid M5A beta-glucuronidase, encoded by 754084.3.1675_56.peg.
- H2O + Tolfenamic Acid M5B → D-glucuronate + N-(2-Methyl-3-Chloro-5-Hydroxyphenyl)-Anthranilic Acid in the cytosol. Tolfenamic Acid M5B beta-glucuronidase, encoded by 754084.3.1675_56.peg.
- H2O + N-(2-Methyl-3-Chloro-5-Hydroxyphenyl)-Anthranilic Acid → D-glucuronate + H+ + Tolfenamic Acid 1B in the cytosol. N-(2-Methyl-3-Chloro-5-Hydroxyphenyl)-Anthranilic Acid beta-glucuronidase, encoded by 754084.3.1675_56.peg.
- H2O + N-(2-Carboxy-3-Chlorophenyl)-Anthranilic Acid → D-glucuronate + H+ + Tolfenamic Acid 4 in the cytosol. N-(2-Carboxy-3-Chlorophenyl)-Anthranilic Acid beta-glucuronidase, encoded by 754084.3.1675_56.peg.
- H2O + N-(2-Methyl-3-Chloro-4-Metoxyphenyl)-Anthranilic Acid → D-glucuronate + H+ + Tolfenamic Acid 1X in the cytosol. N-(2-Methyl-3-Chloro-4-Metoxyphenyl)-Anthranilic Acid beta-glucuronidase, encoded by 754084.3.1675_56.peg.
- H2O + Telmisartan Glucuronide → D-glucuronate + H+ + Telmisartan in the cytosol. Telmisartan Glucuronide beta-glucuronidase, encoded by 754084.3.1675_56.peg.
- H2O + Tolcapone N-Acetyl Amino Glucuronide → D-glucuronate + Tolcapone N-Acetyl Amino Metabolite in the cytosol. Tolcapone N-Acetyl Amino Glucuronide beta-glucuronidase, encoded by 754084.3.1675_56.peg.
- H2O + Tolcapone Amine Glucuronide → D-glucuronate + Tolcapone Amine Derivative in the cytosol. Tolcapone Amine Glucuronide beta-glucuronidase, encoded by 754084.3.1675_56.peg.
- H2O + Tolcapone 3-Beta-D-Glucuronide → D-glucuronate + Tolcapone in the cytosol. Tolcapone 3-Beta-D-Glucuronide beta-glucuronidase, encoded by 754084.3.1675_56.peg.
- H2O + Tempol 1-O-Glucuronide And 4-O-Glucoside → D-glucuronate + H+ + Tempol 4-O-Glucoside in the cytosol. Tempol 1-O-Glucuronide And 4-O-Glucoside beta-glucuronidase, encoded by 754084.3.1675_56.peg.
- H2O + Tempol 4-O-Glucuronide → D-glucuronate + H+ + Tempol Hydroxylamine in the cytosol. Tempol 4-O-Glucuronide beta-glucuronidase, encoded by 754084.3.1675_56.peg.
- H2O + thiomethyl-sulphoxide-acetaminophen-glucuronide → D-glucuronate + thiomethyl-sulphoxide-conjugate-acetaminophen in the cytosol. thiomethyl-sulphoxide-acetaminophen-glucuronide beta-glucuronidase, encoded by 754084.3.1675_56.peg.
- 2 S-Adenosyl-L-homocysteine + Eltrombopag M3 (Glucuronide Conjugate) + 4 H+ + 2 NADH → 2 S-Adenosyl-L-methionine + D-glucuronate + 2 NAD+ + Sb-611855 (Intermediate Of M3) in the cytosol. Eltrombopag M3 (Glucuronide Conjugate) beta-glucuronidase, encoded by 754084.3.1675_56.peg.
- S-Adenosyl-L-methionine + glucuronide-conjugate of 3-methoxy-acetaminophen + H2O → 3-methoxy-acetaminophen + S-Adenosyl-L-homocysteine + D-glucuronate + H+ in the cytosol. glucuronide-conjugate of 3-methoxy-acetaminophen beta-glucuronidase, encoded by 754084.3.1675_56.peg.